filtered-Reactions.tbl (DriesClose/Validation-PaRMMoSaHN): pyruvate fermentation to (R)-acetoin II
Organism: an organism or community that the file does not name
7 reactions and 2 genes.

- 2 Pyruvate + H+ => CO2 + ALCTT in the cytosol. pyruvate:pyruvate acetaldehydetransferase (decarboxylating) (EC 2.2.1.6, 4.1.3.18), encoded by OCPOBL_03995 or OCPOBL_27655.
- ALCTT + TPP <=> Pyruvate + 2-Hydroxyethyl-ThPP in the cytosol. 2-Acetolactate pyruvate-lyase (carboxylating) (EC 2.2.1.6, 4.1.3.18), encoded by OCPOBL_03995 or OCPOBL_27655.
- Pyruvate + H+ + TPP => CO2 + 2-Hydroxyethyl-ThPP in the cytosol. pyruvate:thiamin diphosphate acetaldehydetransferase (decarboxylating) (EC 2.2.1.6, 4.1.3.18), encoded by OCPOBL_03995 or OCPOBL_27655.
- 2-Hydroxyethyl-ThPP + 2-Oxobutyrate <=> TPP + 2-Aceto-2-hydroxybutanoate in the cytosol. (S)-2-Aceto-2-hydroxybutanoate pyruvate-lyase (carboxylating) (EC 2.2.1.6, 4.1.3.18), encoded by OCPOBL_03995 or OCPOBL_27655.
- TPP + (2S)-2-hydroxy-2-methyl-3-oxobutanoate <=> Pyruvate + 2-Hydroxyethyl-ThPP in the cytosol. (S)-2-Acetolactate pyruvate-lyase (carboxylating) (EC 2.2.1.6, 4.1.3.18), encoded by OCPOBL_03995 or OCPOBL_27655.
- Pyruvate + H+ + 2-Oxobutyrate => CO2 + 2-Aceto-2-hydroxybutanoate in the cytosol. pyruvate:2-oxobutanoate acetaldehydetransferase (decarboxylating) (EC 2.2.1.6, 4.1.3.18), encoded by OCPOBL_03995 or OCPOBL_27655.
- 2 Pyruvate + H+ => CO2 + (2S)-2-hydroxy-2-methyl-3-oxobutanoate in the cytosol. pyruvate:pyruvate acetaldehydetransferase (decarboxylating) (EC 2.2.1.6, 4.1.3.18), encoded by OCPOBL_03995 or OCPOBL_27655.

Genes: OCPOBL_03995, OCPOBL_27655